Path2Models BMID000000142194: D-Arginine and D-ornithine metabolism
Organism: Methylophaga sp. (strain JAM1)
3 reactions and 1 gene.
The model assigns no subsystems; reactions are grouped by the KEGG pathway of their KEGG reaction, so a group may be only a fragment of its pathway. Arrows are two-way because the pipeline did not curate directions.

reaction | equation | compartment | EC | gene rule | PMID
D-Arginine:2-oxoglutarate aminotransferase | D-argininium(1+) + a 2-oxocarboxylate <=> 5-guanidino-2-oxopentanoate + a D-amino acid | intracellular | 2.6.1.21 | Q7A_2828 | -
D-Ornithine:2-oxoglutarate aminotransferase | D-ornithinium(1+) + a 2-oxocarboxylate <=> 5-amino-2-oxopentanoic acid zwitterion + a D-amino acid | intracellular | 2.6.1.21 | Q7A_2828 | -
D-Ornithine:oxygen oxidoreductase (deaminating) | NH4(+) + 5-amino-2-oxopentanoic acid zwitterion + hydrogen peroxide <=> D-ornithinium(1+) + H2O + dioxygen | intracellular | 1.4.3.3 | Q7A_2828 | -